# Metabolic pathways - Serpula lacrymans (part 6 of 9)
KEGG pathway sla01100
Organism: Serpula lacrymans (Eukaryotes > Fungi > Basidiomycetes > Agaricomycetes)
The steps and any description are KEGG's general ones. This genome's genes are matched to them by orthology.
Only part of this genome's gene assignments is listed here.

## Further reactions
L-Glutamate 5-semialdehyde <=> L-Glutamate. L-Glutamate 5-semialdehyde + NADP+ + H2O <=> L-Glutamate + NADPH + H+ (R13148, EC 1.2.1.88). Catalysed by 1-pyrroline-5-carboxylate dehydrogenase: SERLADRAFT_462439.
UDP-glucuronate <=> UDP-D-xylose. UDP-glucuronate <=> UDP-D-xylose + CO2 (R01384, EC 4.1.1.35). Catalysed by UDP-glucuronate decarboxylase: SERLADRAFT_460192.
myo-Inositol <=> D-Glucuronate. myo-Inositol + Oxygen <=> D-Glucuronate + H2O (R01184, EC 1.13.99.1). Catalysed by inositol oxygenase: SERLADRAFT_445752.
O-Acetyl-L-serine + Hydrogen sulfide <=> L-Cysteine. O-Acetyl-L-serine + Hydrogen sulfide <=> L-Cysteine + Acetate (R00897, EC 2.5.1.47). Catalysed by cysteine synthase: SERLADRAFT_361323, SERLADRAFT_408144, SERLADRAFT_466097; O-acetylhomoserine/O-acetylserine sulfhydrylase: SERLADRAFT_450705.
N-Acylsphingosine <=> Glucosylceramide. UDP-glucose + N-Acylsphingosine <=> UDP + Glucosylceramide (R01497, EC 2.4.1.80). Catalysed by ceramide glucosyltransferase: SERLADRAFT_353535.
Betaine aldehyde <=> Betaine. Betaine aldehyde + NAD+ + H2O <=> Betaine + NADH + 2 H+ (R02565, EC 1.2.1.8). Catalysed by aldehyde dehydrogenase family 7 member A1: SERLADRAFT_464165.
Betaine aldehyde <=> Betaine. Betaine aldehyde + NADP+ + H2O <=> Betaine + NADPH + 2 H+ (R02566, EC 1.2.1.8). Catalysed by aldehyde dehydrogenase family 7 member A1: SERLADRAFT_464165.
Hexadecanoic acid <=> Palmitoyl-CoA. ATP + Hexadecanoic acid + CoA <=> AMP + Palmitoyl-CoA + Diphosphate (R01280, EC 6.2.1.3). Catalysed by long-chain-fatty-acid---CoA ligase: SERLADRAFT_440854, SERLADRAFT_452951, SERLADRAFT_473934.
Ubiquinone + NADH + H+ => Ubiquinol + NAD+. Ubiquinone + NADH + H+ + 4 H+ <=> Ubiquinol + NAD+ + 4 H+ (R11945, EC 7.1.1.2). Catalysed by NADH dehydrogenase (ubiquinone) Fe-S protein 1: NdufS1 (SERLADRAFT_368495); NADH dehydrogenase (ubiquinone) Fe-S protein 2: NdufS2 (SERLADRAFT_377171); NADH dehydrogenase (ubiquinone) Fe-S protein 3: NdufS3 (SERLADRAFT_375493); NADH dehydrogenase (ubiquinone) Fe-S protein 7: NdufS7 (SERLADRAFT_466586); NADH dehydrogenase (ubiquinone) Fe-S protein 8: NdufS8 (SERLADRAFT_461474); NADH dehydrogenase (ubiquinone) flavoprotein 1: NdufV1 (SERLADRAFT_469246); NADH dehydrogenase (ubiquinone) flavoprotein 2: NdufV2 (SERLADRAFT_473939).
Ubiquinone + Succinate <=> Ubiquinol + Fumarate (R13223, EC 1.3.5.1). Catalysed by succinate dehydrogenase (ubiquinone) flavoprotein subunit: SDH1; succinate dehydrogenase (ubiquinone) iron-sulfur subunit: SDH2.
D-Ribose 5-phosphate <=> 5-Phospho-alpha-D-ribose 1-diphosphate. ATP + D-Ribose 5-phosphate <=> AMP + 5-Phospho-alpha-D-ribose 1-diphosphate (R01049, EC 2.7.6.1). Catalysed by ribose-phosphate pyrophosphokinase: SERLADRAFT_444553, SERLADRAFT_474948.
(Glc)3 (GlcNAc)2 (Man)9 (PP-Dol)1 + Protein asparagine <=> Dolichyl diphosphate + (Glc)3 (GlcNAc)2 (Man)9 (Asn)1. Protein asparagine + G00008 <=> Dolichyl diphosphate + G00009 (R05976, EC 2.4.99.18). Catalysed by dolichyl-diphosphooligosaccharide---protein glycosyltransferase: SERLADRAFT_473761; dolichyl-diphosphooligosaccharide---protein glycosyltransferase subunit 3/6: SERLADRAFT_473881; dolichyl-diphosphooligosaccharide---protein glycosyltransferase subunit DDOST/WBP1: SERLADRAFT_474743.
ADP + Orthophosphate <=> ATP + H2O. ATP + H2O <=> ADP + Orthophosphate (R00086, EC 3.6.1.5). Catalysed by Golgi apyrase: SERLADRAFT_417574.
D-Ribose 5-phosphate + D-Glyceraldehyde 3-phosphate + L-Glutamine <=> Pyridoxal phosphate. D-Ribose 5-phosphate + D-Glyceraldehyde 3-phosphate + L-Glutamine <=> Pyridoxal phosphate + L-Glutamate + 3 H2O + Orthophosphate (R10089, EC 4.3.3.6). Catalysed by pyridoxal 5'-phosphate synthase pdxS subunit: SERLADRAFT_474134; pyridoxal 5'-phosphate synthase pdxT subunit: SERLADRAFT_459857.
N5-Acetyl-N5-hydroxy-L-ornithine <=> Ferricrocin. 3 N5-Acetyl-N5-hydroxy-L-ornithine + 2 Glycine + L-Serine <=> Ferricrocin (R13750). Catalysed by ferricrocin synthase: nps4 (SERLADRAFT_454204).
3-Oxostearoyl-[acp] <=> (3R)-3-Hydroxyoctadecanoyl-[acyl-carrier protein]. 3-Oxostearoyl-[acp] + NADPH + H+ <=> (3R)-3-Hydroxyoctadecanoyl-[acyl-carrier protein] + NADP+ (R07763, EC 1.1.1.100). Catalysed by 3-oxoacyl-[acyl-carrier protein] reductase: SERLADRAFT_479162.
Hexadecanoic acid <=> Palmitoyl-CoA. Palmitoyl-CoA + H2O <=> CoA + Hexadecanoic acid (R01274, EC 3.1.2.22). Catalysed by palmitoyl-protein thioesterase: SERLADRAFT_465848.
Retinol <=> Retinal. Retinol + NAD+ <=> Retinal + NADH + H+ (R02124, EC 1.1.1.1). Catalysed by S-(hydroxymethyl)glutathione dehydrogenase / alcohol dehydrogenase: SERLADRAFT_354673; alcohol dehydrogenase, propanol-preferring: SERLADRAFT_457760, SERLADRAFT_475179.
Retinol <=> Retinal. Retinol + NADP+ <=> Retinal + NADPH + H+ (R08379, EC 1.1.1.300). Catalysed by retinol dehydrogenase 12: SERLADRAFT_363532, SERLADRAFT_415994, SERLADRAFT_452978, SERLADRAFT_459689, SERLADRAFT_466989, SERLADRAFT_470287, SERLADRAFT_473928, SERLADRAFT_477258.
Acetoacetyl-CoA <=> Acetoacetate. Succinyl-CoA + Acetoacetate <=> Succinate + Acetoacetyl-CoA (R00410, EC 2.8.3.5). Catalysed by 3-oxoacid CoA-transferase: SERLADRAFT_362976, SERLADRAFT_474570.
Acetoacetyl-CoA <=> Acetoacetate. ATP + Acetoacetate + CoA <=> AMP + Diphosphate + Acetoacetyl-CoA (R01357, EC 6.2.1.16). Catalysed by acetoacetyl-CoA synthetase: SERLADRAFT_368889, SERLADRAFT_446759.
Acetoacetyl-CoA <=> (S)-3-Hydroxybutanoyl-CoA. (S)-3-Hydroxybutanoyl-CoA + NADP+ <=> Acetoacetyl-CoA + NADPH + H+ (R01976, EC 1.1.1.157). Catalysed by 3-hydroxybutyryl-CoA dehydrogenase: SERLADRAFT_463338.
Episterol <=> 5,7,24(28)-Ergostatrienol. Episterol + 2 Ferrocytochrome b5 + Oxygen + 2 H+ <=> 5,7,24(28)-Ergostatrienol + 2 Ferricytochrome b5 + 2 H2O (R07505). Catalysed by Delta7-sterol 5-desaturase: SERLADRAFT_348962.
Carnosine <=> beta-Alanyl-N(pi)-methyl-L-histidine. S-Adenosyl-L-methionine + Carnosine <=> S-Adenosyl-L-homocysteine + beta-Alanyl-N(pi)-methyl-L-histidine (R02144, EC 2.1.1.22). Catalysed by carnosine N-methyltransferase: SERLADRAFT_464658.
3-Oxopropanoate <=> beta-Alanine. beta-Alanine + 2-Oxoglutarate <=> 3-Oxopropanoate + L-Glutamate (R00908, EC 2.6.1.19). Catalysed by 4-aminobutyrate aminotransferase: SERLADRAFT_348654.
Propanoyl-CoA <=> 2-Methylacetoacetyl-CoA. Propanoyl-CoA + Acetyl-CoA <=> CoA + 2-Methylacetoacetyl-CoA (R00927, EC 2.3.1.16). Catalysed by acetyl-CoA acyltransferase 1: SERLADRAFT_464779, SERLADRAFT_472084, SERLADRAFT_477203.
Propanoyl-CoA <=> Enzyme N6-(S-propyldihydrolipoyl)lysine. Propanoyl-CoA + Enzyme N6-(dihydrolipoyl)lysine <=> CoA + Enzyme N6-(S-propyldihydrolipoyl)lysine (R10998, EC 2.3.1.168). Catalysed by 2-oxoisovalerate dehydrogenase E2 component (dihydrolipoyl transacylase): SERLADRAFT_453609.
L-Glutamate <=> L-Glutamine. L-Glutamine + H2O <=> L-Glutamate + Ammonia (R00256, EC 6.3.5.5). Catalysed by carbamoyl-phosphate synthase large subunit: SERLADRAFT_447478; carbamoyl-phosphate synthase small subunit: SERLADRAFT_465545; carbamoyl-phosphate synthase / aspartate carbamoyltransferase: SERLADRAFT_362361.
2-Oxoglutaramate <=> 2-Oxoglutarate. 2-Oxoglutaramate + H2O <=> 2-Oxoglutarate + Ammonia (R00269, EC 3.5.1.3). Catalysed by omega-amidase: SERLADRAFT_386131.
2-Oxoglutarate <=> L-Glutamate. 2 L-Glutamate + NAD+ <=> L-Glutamine + 2-Oxoglutarate + NADH + H+ (R00093, EC 1.4.1.14). Catalysed by glutamate synthase (NADH): NADH-GOGAT (SERLADRAFT_357441).
L-Glutamate <=> (S)-1-Pyrroline-5-carboxylate. (S)-1-Pyrroline-5-carboxylate + NAD+ + 2 H2O <=> L-Glutamate + NADH + H+ (R00707, EC 1.2.1.88). Catalysed by 1-pyrroline-5-carboxylate dehydrogenase: SERLADRAFT_462439.
2-Oxoglutarate <=> L-Glutamate. L-Glutamate + NAD+ + H2O <=> 2-Oxoglutarate + Ammonia + NADH + H+ (R00243, EC 1.4.1.2). Catalysed by glutamate dehydrogenase: SERLADRAFT_439072.
Glycine + 2-Oxoglutarate <=> Glyoxylate + L-Glutamate. Glycine + H2O + Oxygen <=> Glyoxylate + Ammonia + Hydrogen peroxide (R00366, EC 1.4.3.3). Catalysed by D-amino-acid oxidase: SERLADRAFT_457084, SERLADRAFT_458189.
Glyoxylate <=> Glycolate. Glycolate + NADP+ <=> Glyoxylate + NADPH + H+ (R00465, EC 1.1.1.79). Catalysed by glyoxylate/hydroxypyruvate reductase: SERLADRAFT_456660.
Glyoxylate <=> (4R)-4-Hydroxy-2-oxoglutarate. (4R)-4-Hydroxy-2-oxoglutarate <=> Pyruvate + Glyoxylate (R00471, EC 4.1.3.16). Catalysed by 4-hydroxy-2-oxoglutarate aldolase: SERLADRAFT_361556, SERLADRAFT_454235.
(4R)-4-Hydroxy-2-oxoglutarate <=> L-erythro-4-Hydroxyglutamate. L-erythro-4-Hydroxyglutamate + 2-Oxoglutarate <=> (4R)-4-Hydroxy-2-oxoglutarate + L-Glutamate (R05052, EC 2.6.1.1). Catalysed by aspartate aminotransferase, cytoplasmic: SERLADRAFT_475342; aspartate aminotransferase, mitochondrial: SERLADRAFT_449644.
L-erythro-4-Hydroxyglutamate <=> L-1-Pyrroline-3-hydroxy-5-carboxylate. L-1-Pyrroline-3-hydroxy-5-carboxylate + NAD+ + 2 H2O <=> L-erythro-4-Hydroxyglutamate + NADH + H+ (R04444, EC 1.2.1.88). Catalysed by 1-pyrroline-5-carboxylate dehydrogenase: SERLADRAFT_462439.
L-erythro-4-Hydroxyglutamate <=> L-1-Pyrroline-3-hydroxy-5-carboxylate. L-1-Pyrroline-3-hydroxy-5-carboxylate + NADP+ + 2 H2O <=> L-erythro-4-Hydroxyglutamate + NADPH + H+ (R04445, EC 1.2.1.88). Catalysed by 1-pyrroline-5-carboxylate dehydrogenase: SERLADRAFT_462439.
L-erythro-4-Hydroxyglutamate <=> L-4-Hydroxyglutamate semialdehyde. L-erythro-4-Hydroxyglutamate + NADH + H+ <=> L-4-Hydroxyglutamate semialdehyde + NAD+ + H2O (R05051, EC 1.2.1.88). Catalysed by 1-pyrroline-5-carboxylate dehydrogenase: SERLADRAFT_462439.
L-Serine + Glyoxylate <=> Glycine + Hydroxypyruvate. L-Serine + Pyruvate <=> Hydroxypyruvate + L-Alanine (R00585, EC 2.6.1.51). Catalysed by alanine-glyoxylate transaminase / serine-glyoxylate transaminase / serine-pyruvate transaminase: SERLADRAFT_394828.
Pyridoxine <=> Pyridoxine phosphate. ATP + Pyridoxine <=> ADP + Pyridoxine phosphate (R01909, EC 2.7.1.35). Catalysed by pyridoxine kinase: SERLADRAFT_416947.
Pyridoxine <=> Pyridoxine phosphate. Pyridoxine + Orthophosphate <=> Pyridoxine phosphate + H2O (R01911, EC 3.1.3.74). Catalysed by pyridoxal phosphate phosphatase PHOSPHO2: SERLADRAFT_465137.
Glycine <=> L-Threonine. L-Threonine <=> Glycine + Acetaldehyde (R00751, EC 4.1.2.48). Catalysed by threonine aldolase: SERLADRAFT_457285, SERLADRAFT_467018.
Pyruvate <=> (S)-Lactate. (S)-Lactate + 2 Ferricytochrome c <=> Pyruvate + 2 Ferrocytochrome c + 2 H+ (R00196, EC 1.1.2.3). Catalysed by L-lactate dehydrogenase (cytochrome): SERLADRAFT_360689, SERLADRAFT_463406, SERLADRAFT_474503.
(S)-Lactate <=> Acetate. (S)-Lactate + Oxygen <=> Acetate + CO2 + H2O (R00319, EC 1.13.12.4). Catalysed by lactate 2-monooxygenase: SERLADRAFT_449858.
Acetate <=> Acetyl adenylate. ATP + Acetate <=> Diphosphate + Acetyl adenylate (R00316, EC 6.2.1.1). Catalysed by acetyl-CoA synthetase: SERLADRAFT_364214.
Acetyl adenylate <=> Acetyl-CoA. Acetyl adenylate + CoA <=> AMP + Acetyl-CoA (R00236, EC 6.2.1.1). Catalysed by acetyl-CoA synthetase: SERLADRAFT_364214.
Acetaldehyde <=> Acetate. Acetaldehyde + NAD+ + H2O <=> Acetate + NADH + H+ (R00710, EC 1.2.1.3). Catalysed by aldehyde dehydrogenase (NAD+): SERLADRAFT_362195, SERLADRAFT_411430, SERLADRAFT_458233, SERLADRAFT_471246, SERLADRAFT_471507, SERLADRAFT_478478; aldehyde dehydrogenase family 7 member A1: SERLADRAFT_464165.
Pyruvate <=> (R)-Lactate. (R)-Lactate + 2 Ferricytochrome c <=> Pyruvate + 2 Ferrocytochrome c + 2 H+ (R00197, EC 1.1.2.4). Catalysed by D-lactate dehydrogenase (cytochrome): SERLADRAFT_357529, SERLADRAFT_373977, SERLADRAFT_402686.
Pyruvate <=> Acetyl-CoA. Pyruvate + CoA + NAD+ <=> Acetyl-CoA + CO2 + NADH + H+ (R00209, EC 1.2.1.104). Catalysed by pyruvate dehydrogenase E1 component subunit alpha: SERLADRAFT_399193; pyruvate dehydrogenase E1 component subunit beta: SERLADRAFT_346808; dihydrolipoyl dehydrogenase: SERLADRAFT_478491; pyruvate dehydrogenase E2 component (dihydrolipoyllysine-residue acetyltransferase): SERLADRAFT_458765.
Pyruvate <=> L-Cysteine. L-Cysteine + H2O <=> Hydrogen sulfide + Pyruvate + Ammonia (R00782, EC 4.4.1.1). Catalysed by cystathionine gamma-lyase: SERLADRAFT_456245.
L-Cystine <=> Thiocysteine. L-Cystine + H2O <=> Pyruvate + Ammonia + Thiocysteine (R02408, EC 4.4.1.1). Catalysed by cystathionine gamma-lyase: SERLADRAFT_456245.
L-Cysteate <=> 3-Sulfopyruvate. L-Cysteate + 2-Oxoglutarate <=> 3-Sulfopyruvate + L-Glutamate (R02433, EC 2.6.1.1). Catalysed by aspartate aminotransferase, cytoplasmic: SERLADRAFT_475342; aspartate aminotransferase, mitochondrial: SERLADRAFT_449644.
Pyruvate <=> Mercaptopyruvate. Mercaptopyruvate + Thioredoxin <=> Hydrogen sulfide + Pyruvate + Thioredoxin disulfide (R03105, EC 2.8.1.2). Catalysed by thiosulfate/3-mercaptopyruvate sulfurtransferase: SERLADRAFT_436932.
3-Sulfinylpyruvate <=> 3-Sulfino-L-alanine. 3-Sulfino-L-alanine + 2-Oxoglutarate <=> 3-Sulfinylpyruvate + L-Glutamate (R02619, EC 2.6.1.1). Catalysed by aspartate aminotransferase, cytoplasmic: SERLADRAFT_475342; aspartate aminotransferase, mitochondrial: SERLADRAFT_449644.
L-Cysteine + [Enzyme]-cysteine <=> [Enzyme]-S-sulfanylcysteine. [Enzyme]-cysteine + L-Cysteine <=> [Enzyme]-S-sulfanylcysteine + L-Alanine (R07460, EC 2.8.1.7). Catalysed by cysteine desulfurase: SERLADRAFT_476019.
3-Sulfino-L-alanine <=> Hypotaurine. 3-Sulfino-L-alanine <=> Hypotaurine + CO2 (R02466, EC 4.1.1.15). Catalysed by glutamate decarboxylase: SERLADRAFT_341298, SERLADRAFT_458070.
Taurine <=> L-Cysteate. L-Cysteate <=> Taurine + CO2 (R01682, EC 4.1.1.15). Catalysed by glutamate decarboxylase: SERLADRAFT_341298, SERLADRAFT_458070.
Pyruvate <=> (R)-Lactate. Pyruvate + (R)-2-Hydroxyglutarate <=> (R)-Lactate + 2-Oxoglutarate (R11593, EC 1.1.99.40). Catalysed by (R)-2-hydroxyglutarate---pyruvate transhydrogenase: SERLADRAFT_358276, SERLADRAFT_456132.
Mercaptopyruvate <=> L-Cysteine. L-Cysteine + 2-Oxoglutarate <=> Mercaptopyruvate + Glutamate (R00896, EC 2.6.1.1). Catalysed by aspartate aminotransferase, cytoplasmic: SERLADRAFT_475342; aspartate aminotransferase, mitochondrial: SERLADRAFT_449644.
Phosphoenolpyruvate <=> Pyruvate. Nucleoside triphosphate + Pyruvate <=> NDP + Phosphoenolpyruvate (R02320, EC 2.7.1.40). Catalysed by pyruvate kinase: SERLADRAFT_364683.
Glyoxylate <=> Glycolate. Glycolate + NAD+ <=> Glyoxylate + NADH + H+ (R00717, EC 1.1.1.26). Catalysed by glyoxylate reductase: SERLADRAFT_463053.
2-Oxoglutarate <=> Succinyl-CoA. 2-Oxoglutarate + CoA + NAD+ <=> Succinyl-CoA + CO2 + NADH + H+ (R08549, EC 1.2.1.105). Catalysed by 2-oxoglutarate dehydrogenase E1 component: SERLADRAFT_408978; dihydrolipoyl dehydrogenase: SERLADRAFT_478491; 2-oxoglutarate dehydrogenase E2 component (dihydrolipoamide succinyltransferase): SERLADRAFT_458150.
trans,trans-Farnesyl diphosphate <=> Squalene. 2 trans,trans-Farnesyl diphosphate + NADPH + H+ <=> Squalene + 2 Diphosphate + NADP+ (R06223, EC 2.5.1.21). Catalysed by farnesyl-diphosphate farnesyltransferase: SERLADRAFT_341452.
Lanosterol <=> 4,4-Dimethyl-5alpha-cholesta-8,14,24-trien-3beta-ol. Lanosterol + 6 Reduced ferredoxin + 6 H+ + 3 Oxygen <=> 4,4-Dimethyl-5alpha-cholesta-8,14,24-trien-3beta-ol + Formate + 6 Oxidized ferredoxin + 4 H2O (R12323, EC 1.14.15.36). Catalysed by sterol 14alpha-demethylase: SERLADRAFT_449218.
Succinate semialdehyde <=> 2,4-Dihydroxyhept-2-enedioate. Succinate semialdehyde + Pyruvate <=> 2,4-Dihydroxyhept-2-enedioate (R01647, EC 4.1.2.52). Catalysed by 4-hydroxy-2-oxoheptanedioate aldolase: SERLADRAFT_456263.
2-Methylpropanoyl-CoA <=> 2-Methylprop-2-enoyl-CoA. 2-Methylpropanoyl-CoA + Acceptor <=> 2-Methylprop-2-enoyl-CoA + Reduced acceptor (R02661, EC 1.3.8.5, 1.3.8.7). Catalysed by acyl-CoA dehydrogenase: SERLADRAFT_460647; short-chain 2-methylacyl-CoA dehydrogenase: SERLADRAFT_460044.
2-Methylprop-2-enoyl-CoA <=> (S)-3-Hydroxyisobutyryl-CoA. 2-Methylprop-2-enoyl-CoA + H2O <=> (S)-3-Hydroxyisobutyryl-CoA (R04224, EC 4.2.1.17). Catalysed by enoyl-CoA hydratase: SERLADRAFT_464970.
(S)-3-Hydroxyisobutyryl-CoA <=> (S)-3-Hydroxyisobutyrate. (S)-3-Hydroxyisobutyryl-CoA + H2O <=> CoA + (S)-3-Hydroxyisobutyrate (R05064, EC 3.1.2.4). Catalysed by 3-hydroxyisobutyryl-CoA hydrolase: SERLADRAFT_398624.
(S)-3-Hydroxyisobutyrate <=> (S)-Methylmalonate semialdehyde. (S)-3-Hydroxyisobutyrate + NAD+ <=> (S)-Methylmalonate semialdehyde + NADH + H+ (R05066, EC 1.1.1.31). Catalysed by 3-hydroxyisobutyrate dehydrogenase: SERLADRAFT_474249.
(S)-Methylmalonate semialdehyde <=> Propanoyl-CoA. (S)-Methylmalonate semialdehyde + CoA + NAD+ <=> Propanoyl-CoA + CO2 + NADH + H+ (R00935, EC 1.2.1.27). Catalysed by malonate-semialdehyde dehydrogenase (acetylating) / methylmalonate-semialdehyde dehydrogenase: SERLADRAFT_376211.
(S)-Methylmalonate semialdehyde <=> Methylmalonate. (S)-Methylmalonate semialdehyde + NAD+ + H2O <=> Methylmalonate + NADH + H+ (R03869, EC 1.2.1.3). Catalysed by aldehyde dehydrogenase (NAD+): SERLADRAFT_362195, SERLADRAFT_411430, SERLADRAFT_458233, SERLADRAFT_471246, SERLADRAFT_471507, SERLADRAFT_478478; aldehyde dehydrogenase family 7 member A1: SERLADRAFT_464165.
2-Methylpropanoyl-CoA <=> [Dihydrolipoyllysine-residue (2-methylpropanoyl)transferase] S-(2-methylpropanoyl)dihydrolipoyllysine. 2-Methylpropanoyl-CoA + Enzyme N6-(dihydrolipoyl)lysine <=> CoA + [Dihydrolipoyllysine-residue (2-methylpropanoyl)transferase] S-(2-methylpropanoyl)dihydrolipoyllysine (R02662, EC 2.3.1.168). Catalysed by 2-oxoisovalerate dehydrogenase E2 component (dihydrolipoyl transacylase): SERLADRAFT_453609.
Phosphatidylcholine <=> Phosphatidate. Phosphatidylcholine + H2O <=> Phosphatidate + Choline (R01310, EC 3.1.4.4). Catalysed by phospholipase D1/2: SERLADRAFT_362129, SERLADRAFT_416597.
Phenylpyruvate <=> 2-Hydroxy-3-phenylpropenoate (R01378, EC 5.3.2.1). Catalysed by phenylpyruvate tautomerase: SERLADRAFT_397185, SERLADRAFT_397187, SERLADRAFT_474679.
2-Phenylacetamide <=> Phenylacetic acid. 2-Phenylacetamide + H2O <=> Phenylacetic acid + Ammonia (R02540, EC 3.5.1.4). Catalysed by amidase: SERLADRAFT_359135, SERLADRAFT_360869, SERLADRAFT_365906, SERLADRAFT_414389, SERLADRAFT_436287, SERLADRAFT_447766.
Phenylacetic acid <=> 2-Hydroxyphenylacetate. Phenylacetic acid + [Reduced NADPH---hemoprotein reductase] + Oxygen <=> 2-Hydroxyphenylacetate + [Oxidized NADPH---hemoprotein reductase] + H2O (R05487, EC 1.14.14.54). Catalysed by phenylacetate 2-hydroxylase: SERLADRAFT_414563.
L-Phenylalanine <=> Phenethylamine. L-Phenylalanine <=> Phenethylamine + CO2 (R00699, EC 4.1.1.28). Catalysed by aromatic-L-amino-acid/L-tryptophan decarboxylase: SERLADRAFT_463614.
L-Tyrosine + 3,4-Dihydroxy-L-phenylalanine <=> Dopaquinone. 3,4-Dihydroxy-L-phenylalanine + L-Tyrosine + Oxygen <=> Dopaquinone + 3,4-Dihydroxy-L-phenylalanine + H2O (R02078, EC 1.14.18.1). Catalysed by tyrosinase: SERLADRAFT_417600, SERLADRAFT_435855, SERLADRAFT_462697.
3-(4-Hydroxyphenyl)pyruvate <=> 2-Hydroxy-3-(4-hydroxyphenyl)propenoate (R03342, EC 5.3.2.1). Catalysed by phenylpyruvate tautomerase: SERLADRAFT_397185, SERLADRAFT_397187, SERLADRAFT_474679.
Mandelonitrile <=> Prunasin. Prunasin + H2O <=> Mandelonitrile + D-Glucose (R02558, EC 3.2.1.21). Catalysed by beta-glucosidase: SERLADRAFT_454087; beta-glucosidase: SERLADRAFT_359881, SERLADRAFT_362919, SERLADRAFT_431585, SERLADRAFT_446869, SERLADRAFT_451868, SERLADRAFT_452594.
Prunasin <=> Amygdalin. Prunasin + D-Glucose <=> Amygdalin + H2O (R02985, EC 3.2.1.21). Catalysed by beta-glucosidase: SERLADRAFT_454087; beta-glucosidase: SERLADRAFT_359881, SERLADRAFT_362919, SERLADRAFT_431585, SERLADRAFT_446869, SERLADRAFT_451868, SERLADRAFT_452594.
Caffeate <=> Caffeoyl-CoA. ATP + Caffeate + CoA <=> AMP + Diphosphate + Caffeoyl-CoA (R01943, EC 6.2.1.12). Catalysed by 4-coumarate--CoA ligase: SERLADRAFT_416040, SERLADRAFT_449982.
Quercetin <=> Isoquercitrin. Isoquercitrin + H2O <=> Quercetin + beta-D-Glucose (R13065, EC 3.2.1.21). Catalysed by beta-glucosidase: SERLADRAFT_359881, SERLADRAFT_362919, SERLADRAFT_431585, SERLADRAFT_446869, SERLADRAFT_451868, SERLADRAFT_452594.
Ferulate <=> Feruloyl-CoA. ATP + Ferulate + CoA <=> AMP + Diphosphate + Feruloyl-CoA (R02194, EC 6.2.1.12). Catalysed by 4-coumarate--CoA ligase: SERLADRAFT_416040, SERLADRAFT_449982.
Sinapate <=> Sinapoyl-CoA. ATP + Sinapate + CoA <=> AMP + Diphosphate + Sinapoyl-CoA (R02221, EC 6.2.1.12). Catalysed by 4-coumarate--CoA ligase: SERLADRAFT_416040, SERLADRAFT_449982.
5-Hydroxyferulic acid <=> 5-Hydroxyferuloyl-CoA. 5-Hydroxyferulic acid + CoA + ATP <=> 5-Hydroxyferuloyl-CoA + AMP + Diphosphate (R06583, EC 6.2.1.12). Catalysed by 4-coumarate--CoA ligase: SERLADRAFT_416040, SERLADRAFT_449982.
D-Ribulose 5-phosphate <=> D-Ribulose. ATP + D-Ribulose <=> ADP + D-Ribulose 5-phosphate (R01526, EC 2.7.1.47). Catalysed by D-ribulokinase: SERLADRAFT_459949.
GMP <=> GDP. GDP + H2O <=> GMP + Orthophosphate (R00328, EC 3.6.1.5). Catalysed by Golgi apyrase: SERLADRAFT_417574.
GDP <=> GTP. GTP + H2O <=> GDP + Orthophosphate (R00335, EC 3.6.1.5). Catalysed by Golgi apyrase: SERLADRAFT_417574.
Guanosine 3'-diphosphate 5'-triphosphate <=> Guanosine 3',5'-bis(diphosphate). Guanosine 3'-diphosphate 5'-triphosphate + H2O <=> Guanosine 3',5'-bis(diphosphate) + Orthophosphate (R03409, EC 3.6.1.11). Catalysed by exopolyphosphatase: SERLADRAFT_436756.
GDP <=> GTP. GTP + Pyruvate <=> GDP + Phosphoenolpyruvate (R00430, EC 2.7.1.40). Catalysed by pyruvate kinase: SERLADRAFT_364683.
GTP <=> 3',5'-Cyclic GMP. GTP <=> 3',5'-Cyclic GMP + Diphosphate (R00434, EC 4.6.1.1). Catalysed by adenylate cyclase: SERLADRAFT_415332.
Xanthosine 5'-phosphate <=> Xanthosine. Xanthosine 5'-phosphate + H2O <=> Xanthosine + Orthophosphate (R02719, EC 3.1.3.5). Catalysed by 5'-nucleotidase: SERLADRAFT_451721.
Xanthosine <=> Xanthine. Xanthosine + Orthophosphate <=> Xanthine + alpha-D-Ribose 1-phosphate (R02297, EC 2.4.2.1). Catalysed by purine-nucleoside phosphorylase: SERLADRAFT_464449.
dGTP <=> dGMP. dGTP + H2O <=> dGMP + Diphosphate (R01855, EC 3.6.1.-). Catalysed by XTP/dITP diphosphohydrolase: SERLADRAFT_367323.
Deoxyguanosine <=> dGMP. dGMP + H2O <=> Deoxyguanosine + Orthophosphate (R01968, EC 3.1.3.5, 3.1.3.89). Catalysed by 5'-nucleotidase: SERLADRAFT_451721; 5'-deoxynucleotidase: SERLADRAFT_351721.
Deoxyguanosine <=> Guanine. Deoxyguanosine + Orthophosphate <=> Guanine + 2-Deoxy-D-ribose 1-phosphate (R01969, EC 2.4.2.1). Catalysed by purine-nucleoside phosphorylase: SERLADRAFT_464449.
Dihydrofolate <=> Folate. Dihydrofolate + NAD+ <=> Folate + NADH + H+ (R02235, EC 1.5.1.3). Catalysed by dihydrofolate reductase: SERLADRAFT_479123.
Folate <=> Tetrahydrofolate. Tetrahydrofolate + 2 NAD+ <=> Folate + 2 NADH + 2 H+ (R00937, EC 1.5.1.3). Catalysed by dihydrofolate reductase: SERLADRAFT_479123.
5,10-Methylenetetrahydrofolate <=> 5-Methyltetrahydrofolate. 5-Methyltetrahydrofolate + NADP+ <=> 5,10-Methylenetetrahydrofolate + NADPH + H+ (R01224, EC 1.5.1.53). Catalysed by methylenetetrahydrofolate reductase (NADPH): SERLADRAFT_363249.
Tetrahydrofolate <=> 10-Formyltetrahydrofolate. L-Methionyl-tRNA + 10-Formyltetrahydrofolate <=> Tetrahydrofolate + N-Formylmethionyl-tRNA (R03940, EC 2.1.2.9). Catalysed by methionyl-tRNA formyltransferase: SERLADRAFT_359551.
Tetrahydrofolate <=> 5,10-Methenyltetrahydrofolate. 5'-Phosphoribosylglycinamide + 5,10-Methenyltetrahydrofolate + H2O <=> 5'-Phosphoribosyl-N-formylglycinamide + Tetrahydrofolate (R04326, EC 2.1.2.2). Catalysed by phosphoribosylglycinamide formyltransferase: SERLADRAFT_417633.
Folate <=> Tetrahydrofolate. Tetrahydrofolate + 2 NADP+ <=> Folate + 2 NADPH + 2 H+ (R00940, EC 1.5.1.3). Catalysed by dihydrofolate reductase: SERLADRAFT_479123.
Dihydrofolate <=> Folate. Dihydrofolate + NADP+ <=> Folate + NADPH + H+ (R02236, EC 1.5.1.3). Catalysed by dihydrofolate reductase: SERLADRAFT_479123.
Thiosulfate <=> Sulfite. Thiosulfate + Cyanide ion <=> Sulfite + Thiocyanate (R01931, EC 2.8.1.1). Catalysed by thiosulfate/3-mercaptopyruvate sulfurtransferase: SERLADRAFT_436932.
Sulfate <=> Adenylyl sulfate. ADP + Sulfate <=> Orthophosphate + Adenylyl sulfate (R00530, EC 2.7.7.5). Catalysed by sulfate adenylyltransferase (ADP) / ATP adenylyltransferase: SERLADRAFT_369076.
Adenylyl sulfate <=> P1,P4-Bis(5'-adenosyl)tetraphosphate. Adenylyl sulfate + ATP <=> Sulfate + P1,P4-Bis(5'-adenosyl)tetraphosphate (R01618, EC 2.7.7.53). Catalysed by sulfate adenylyltransferase (ADP) / ATP adenylyltransferase: SERLADRAFT_369076.
ADP <=> AMP. ADP + H2O <=> AMP + Orthophosphate (R00122, EC 3.6.1.5). Catalysed by Golgi apyrase: SERLADRAFT_417574.
AMP <=> Adenosine. ATP + Adenosine <=> ADP + AMP (R00185, EC 2.7.1.20). Catalysed by adenosine kinase: SERLADRAFT_358758.
Adenosine <=> Adenine. Adenosine + Orthophosphate <=> Adenine + alpha-D-Ribose 1-phosphate (R01561, EC 2.4.2.1). Catalysed by purine-nucleoside phosphorylase: SERLADRAFT_464449.
AMP <=> Adenine. AMP + Diphosphate <=> Adenine + 5-Phospho-alpha-D-ribose 1-diphosphate (R00190, EC 2.4.2.7). Catalysed by adenine phosphoribosyltransferase: SERLADRAFT_460916.
P1,P4-Bis(5'-adenosyl)tetraphosphate <=> ADP. ADP + ATP <=> Orthophosphate + P1,P4-Bis(5'-adenosyl)tetraphosphate (R00126, EC 2.7.7.53). Catalysed by sulfate adenylyltransferase (ADP) / ATP adenylyltransferase: SERLADRAFT_369076.
ATP <=> 3',5'-Cyclic AMP. ATP <=> 3',5'-Cyclic AMP + Diphosphate (R00089, EC 4.6.1.1). Catalysed by adenylate cyclase: SERLADRAFT_415332.
dATP <=> dADP. dATP + Pyruvate <=> dADP + Phosphoenolpyruvate (R01138, EC 2.7.1.40). Catalysed by pyruvate kinase: SERLADRAFT_364683.
dADP <=> dAMP. ATP + dAMP <=> ADP + dADP (R01547, EC 2.7.4.3). Catalysed by adenylate kinase: SERLADRAFT_474732; adenylate kinase: SERLADRAFT_363668.
dAMP <=> Deoxyadenosine. dAMP + H2O <=> Deoxyadenosine + Orthophosphate (R02088, EC 3.1.3.5, 3.1.3.89). Catalysed by 5'-nucleotidase: SERLADRAFT_451721; 5'-deoxynucleotidase: SERLADRAFT_351721.
Deoxyadenosine <=> Deoxyinosine. Deoxyadenosine + H2O <=> Deoxyinosine + Ammonia (R02556, EC 3.5.4.4). Catalysed by adenosine deaminase CECR1: SERLADRAFT_417493, SERLADRAFT_475782.
Deoxyadenosine <=> Adenine. Deoxyadenosine + Orthophosphate <=> Adenine + 2-Deoxy-D-ribose 1-phosphate (R02557, EC 2.4.2.1). Catalysed by purine-nucleoside phosphorylase: SERLADRAFT_464449.
Sulfite <=> Sulfate. Sulfite + Oxygen + H2O <=> Sulfate + Hydrogen peroxide (R00533, EC 1.8.3.1). Catalysed by sulfite oxidase: SERLADRAFT_415433, SERLADRAFT_453835, SERLADRAFT_467299.
Hydrogen sulfide <=> S-Sulfanylglutathione. Hydrogen sulfide + Glutathione + Quinone <=> S-Sulfanylglutathione + Hydroquinone (R11929, EC 1.8.5.8). Catalysed by eukaryotic sulfide quinone oxidoreductase: SERLADRAFT_443941, SERLADRAFT_480763.
L-Methionine <=> L-Methionine S-oxide. L-Methionine + Thioredoxin disulfide + H2O <=> L-Methionine S-oxide + Thioredoxin (R02025, EC 1.8.4.14). Catalysed by L-methionine (R)-S-oxide reductase: SERLADRAFT_348269.
1-(5'-Phosphoribosyl)-5-amino-4-imidazolecarboxamide <=> 5-Amino-4-imidazolecarboxyamide. 1-(5'-Phosphoribosyl)-5-amino-4-imidazolecarboxamide + Diphosphate <=> 5-Amino-4-imidazolecarboxyamide + 5-Phospho-alpha-D-ribose 1-diphosphate (R04378, EC 2.4.2.7). Catalysed by adenine phosphoribosyltransferase: SERLADRAFT_460916.
Hypoxanthine <=> Deoxyinosine. Deoxyinosine + Orthophosphate <=> Hypoxanthine + 2-Deoxy-D-ribose 1-phosphate (R02748, EC 2.4.2.1). Catalysed by purine-nucleoside phosphorylase: SERLADRAFT_464449.
Dimethylallyl diphosphate <=> tRNA containing 6-isopentenyladenosine. Dimethylallyl diphosphate + tRNA adenine <=> Diphosphate + tRNA containing 6-isopentenyladenosine (R01122, EC 2.5.1.75). Catalysed by tRNA dimethylallyltransferase: SERLADRAFT_372303.
